Metabolic pathways - Thiocapsa sp. M50B4 (part 7 of 7)
KEGG pathway thim01100
Organism: Thiocapsa sp. M50B4 (Prokaryotes > Bacteria > other Gammaproteobacteria > Thiocapsa)
Derived from the reference map by orthology, which does not show that the pathway is active here.

[Further reactions]
* Maltose <=> D-Glucose. Amylose + n D-Glucose <=> n Maltose (R05196, EC 2.4.1.25). Catalysed by 4-alpha-glucanotransferase: malQ; 4-alpha-glucanotransferase: KFB96_03445.
* S-Adenosyl-L-homocysteine <=> S-Inosyl-L-homocysteine. S-Adenosyl-L-homocysteine + H2O <=> S-Inosyl-L-homocysteine + Ammonia (R00193, EC 3.5.4.28). Catalysed by 5-methylthioadenosine/S-adenosylhomocysteine deaminase: KFB96_00010.
* 4a-Hydroxytetrahydrobiopterin <=> Dihydrobiopterin. 4a-Hydroxytetrahydrobiopterin <=> Dihydrobiopterin + H2O (R04734, EC 4.2.1.96). Catalysed by 4a-hydroxytetrahydrobiopterin dehydratase: KFB96_14100.
* Tetrahydrobiopterin <=> 7,8-Dihydrobiopterin. Tetrahydrobiopterin + NADP+ <=> 7,8-Dihydrobiopterin + NADPH + H+ (R11765, EC 1.5.1.3). Catalysed by dihydrofolate reductase: KFB96_19825.
* O-Acetyl-L-serine <=> S-Sulfo-L-cysteine. O-Acetyl-L-serine + Thiosulfate <=> S-Sulfo-L-cysteine + Acetate (R03132, EC 2.5.1.144). Catalysed by S-sulfo-L-cysteine synthase (O-acetyl-L-serine-dependent): cysM (KFB96_02390).
* Naringenin <=> Naringenin 7-O-beta-D-glucoside. Naringenin 7-O-beta-D-glucoside + H2O <=> Naringenin + beta-D-Glucose (R13081, EC 3.2.1.21). Catalysed by beta-glucosidase: KFB96_20680, KFB96_20905.
* 1-Hydroxy-1,2-dihydrolycopene <=> 3,4-Dihydroanhydrorhodovibrin. 1-Hydroxy-1,2-dihydrolycopene + S-Adenosyl-L-methionine <=> 3,4-Dihydroanhydrorhodovibrin + S-Adenosyl-L-homocysteine (R07527, EC 2.1.1.210). Catalysed by demethylspheroidene O-methyltransferase: KFB96_13110, KFB96_13150.
* 3,4-Dihydroanhydrorhodovibrin <=> 3',4'-Dihydrorhodovibrin. 3,4-Dihydroanhydrorhodovibrin + H2O <=> 3',4'-Dihydrorhodovibrin (R07528, EC 4.2.1.131). Catalysed by carotenoid 1,2-hydratase: KFB96_13185.
* 3',4'-Dihydrorhodovibrin <=> 3,4,3',4'-Tetrahydrospirilloxanthin. 3',4'-Dihydrorhodovibrin + S-Adenosyl-L-methionine <=> 3,4,3',4'-Tetrahydrospirilloxanthin + S-Adenosyl-L-homocysteine (R07529, EC 2.1.1.210). Catalysed by demethylspheroidene O-methyltransferase: KFB96_13110, KFB96_13150.
* (S)-4-Hydroxymandelonitrile <=> Dhurrin. Dhurrin + H2O <=> (S)-4-Hydroxymandelonitrile + beta-D-Glucose (R10035, EC 3.2.1.21). Catalysed by beta-glucosidase: KFB96_20680, KFB96_20905.
* Galactosylceramide <=> Sulfatide. Sulfatide + H2O <=> Galactosylceramide + Sulfate (R04856, EC 3.1.6.1). Catalysed by arylsulfatase: KFB96_17850, KFB96_22150, KFB96_22170.
* Reduced FMN <=> Prenylated FMNH2. Dimethylallyl phosphate + Reduced FMN <=> Prenylated FMNH2 + Orthophosphate (R11225, EC 2.5.1.129). Catalysed by flavin prenyltransferase: KFB96_23760.
* Molybdoenzyme molybdenum cofactor <=> Guanylyl molybdenum cofactor. Molybdoenzyme molybdenum cofactor + GTP <=> Guanylyl molybdenum cofactor + Diphosphate (R11581, EC 2.7.7.77). Catalysed by molybdenum cofactor guanylyltransferase: mobA (KFB96_23600).
* Sarcosine <=> Betaine. 2 S-Adenosyl-L-methionine + Sarcosine <=> 2 S-Adenosyl-L-homocysteine + Betaine (R10061, EC 2.1.1.157). Catalysed by sarcosine/dimethylglycine N-methyltransferase: KFB96_17235.
* Propanoate <=> Propanoyl-CoA. ATP + Propanoate + CoA <=> AMP + Diphosphate + Propanoyl-CoA (R00925, EC 6.2.1.1, 6.2.1.17). Catalysed by acetyl-CoA synthetase: acs; propionyl-CoA synthetase: KFB96_19995.
* Propanoate <=> Propanoyl-CoA. Acetyl-CoA + Propanoate <=> Acetate + Propanoyl-CoA (R00928, EC 2.8.3.1). Catalysed by propionate CoA-transferase: KFB96_02600.
* Propanoate <=> Propanoyl phosphate. ATP + Propanoate <=> ADP + Propanoyl phosphate (R01353, EC 2.7.2.1). Catalysed by acetate kinase: KFB96_15300.
* D-Tagatose 6-phosphate <=> D-Tagatose 1,6-bisphosphate. D-Tagatose 6-phosphate + ATP <=> D-Tagatose 1,6-bisphosphate + ADP (R03236, EC 2.7.1.11). Catalysed by ATP-dependent phosphofructokinase / diphosphate-dependent phosphofructokinase: KFB96_15570.
* myo-Inositol 4-phosphate <=> myo-Inositol. myo-Inositol 4-phosphate + H2O <=> myo-Inositol + Orthophosphate (R01186, EC 3.1.3.25). Catalysed by myo-inositol-1(or 4)-monophosphatase: KFB96_00685, KFB96_20880.
* Glycerone <=> Glycerol. Glycerol + NAD+ <=> Glycerone + NADH + H+ (R01034, EC 1.1.1.6). Catalysed by glycerol dehydrogenase: KFB96_23255.
* N-Carbamoylputrescine <=> Putrescine. N-Carbamoylputrescine + H2O <=> Putrescine + CO2 + Ammonia (R01152, EC 3.5.1.53). Catalysed by N-carbamoylputrescine amidase: KFB96_00245.
* N-Methylhydantoin <=> N-Carbamoylsarcosine. ATP + N-Methylhydantoin + 2 H2O <=> ADP + Orthophosphate + N-Carbamoylsarcosine (R03187, EC 3.5.2.14). Catalysed by N-methylhydantoinase A: KFB96_19200; N-methylhydantoinase B: KFB96_18685.
* sn-Glycerol 3-phosphate <=> Glycerone phosphate. sn-Glycerol 3-phosphate + NAD+ <=> Glycerone phosphate + NADH + H+ (R00842, EC 1.1.1.94). Catalysed by glycerol-3-phosphate dehydrogenase (NAD(P)+): KFB96_16800.
* sn-Glycerol 3-phosphate <=> Glycerone phosphate. sn-Glycerol 3-phosphate + NADP+ <=> Glycerone phosphate + NADPH + H+ (R00844, EC 1.1.1.94). Catalysed by glycerol-3-phosphate dehydrogenase (NAD(P)+): KFB96_16800.
* sn-Glycerol 3-phosphate <=> Glycerol. ATP + Glycerol <=> ADP + sn-Glycerol 3-phosphate (R00847, EC 2.7.1.30). Catalysed by glycerol kinase: glpK (KFB96_20525).
* sn-Glycerol 3-phosphate <=> Glycerone phosphate. sn-Glycerol 3-phosphate + FAD <=> Glycerone phosphate + FADH2 (R00848, EC 1.1.5.3). Catalysed by glycerol-3-phosphate dehydrogenase: KFB96_20530; glycerol-3-phosphate dehydrogenase subunit C: KFB96_10375.
* sn-Glycerol 3-phosphate <=> 1-Acyl-sn-glycerol 3-phosphate. Acyl phosphate + sn-Glycerol 3-phosphate <=> 1-Acyl-sn-glycerol 3-phosphate + Orthophosphate (R12241, EC 2.3.1.275). Catalysed by acyl phosphate:glycerol-3-phosphate acyltransferase: plsY (KFB96_07940).
* 1,2-Diacyl-sn-glycerol <=> Phosphatidate. ATP + 1,2-Diacyl-sn-glycerol <=> ADP + Phosphatidate (R02240, EC 2.7.1.107). Catalysed by diacylglycerol kinase (ATP): KFB96_19690.
* 1,2-Diacyl-sn-glycerol <=> 1,2-Diacyl-3-alpha-D-glucosyl-sn-glycerol. UDP-glucose + 1,2-Diacyl-sn-glycerol <=> UDP + 1,2-Diacyl-3-alpha-D-glucosyl-sn-glycerol (R10850, EC 2.4.1.337). Catalysed by 1,2-diacylglycerol 3-alpha-glucosyltransferase: KFB96_14160.
* 3-(Methylthio)propanoate <=> 1,2-Dihydroxy-5-(methylthio)pent-1-en-3-one. 1,2-Dihydroxy-5-(methylthio)pent-1-en-3-one + Oxygen <=> 3-(Methylthio)propanoate + Formate + CO (R07363, EC 1.13.11.53). Catalysed by 1,2-dihydroxy-3-keto-5-methylthiopentene dioxygenase: KFB96_05010.
* CDP-diacylglycerol <=> Phosphatidylglycerophosphate. CDP-diacylglycerol + sn-Glycerol 3-phosphate <=> CMP + Phosphatidylglycerophosphate (R01801, EC 2.7.8.5). Catalysed by CDP-diacylglycerol---glycerol-3-phosphate 3-phosphatidyltransferase: pgsA (KFB96_25645).
* CDP-diacylglycerol + Phosphatidylglycerol <=> Cardiolipin. Phosphatidylglycerol + CDP-diacylglycerol <=> Cardiolipin + CMP (R02030, EC 2.7.8.41). Catalysed by cardiolipin synthase (CMP-forming): KFB96_03570.
* Cardiolipin <=> Phosphatidylglycerol. 2 Phosphatidylglycerol <=> Cardiolipin + Glycerol (R07390, EC 2.7.8.-). Catalysed by cardiolipin synthase A/B: cls (KFB96_11030), cls (KFB96_11180), cls (KFB96_22440).
* D-Glucose 6-phosphate <=> D-Glucose. ATP + D-Glucose <=> ADP + D-Glucose 6-phosphate (R00299, EC 2.7.1.2). Catalysed by glucokinase: glk.
* D-Glucose 6-phosphate <=> D-Fructose 6-phosphate (R00771, EC 5.3.1.9). Catalysed by glucose-6-phosphate isomerase: pgi.
* Glutathione <=> Cys-Gly. Glutathione + H2O <=> Cys-Gly + L-Glutamate (R00494, EC 3.4.19.13). Catalysed by gamma-glutamyltranspeptidase / glutathione hydrolase: KFB96_15780, ggt (KFB96_16980).
* Cys-Gly <=> Glycine + L-Cysteine. Cys-Gly + H2O <=> L-Cysteine + Glycine (R00899, EC 3.4.11.1, 3.4.11.2). Catalysed by leucyl aminopeptidase: KFB96_11545; aminopeptidase N: pepN (KFB96_02425).
* Glutathione <=> (5-L-Glutamyl)-L-amino acid. Glutathione + L-Amino acid <=> Cys-Gly + (5-L-Glutamyl)-L-amino acid (R01262, EC 2.3.2.2). Catalysed by gamma-glutamyltranspeptidase / glutathione hydrolase: KFB96_15780, ggt.
* R-S-Glutathione <=> R-S-Cysteinylglycine. R-S-Glutathione + H2O <=> R-S-Cysteinylglycine + L-Glutamate (R03916, EC 2.3.2.2). Catalysed by gamma-glutamyltranspeptidase / glutathione hydrolase: KFB96_15780, ggt.
* R-S-Cysteinylglycine <=> S-Substituted L-cysteine. R-S-Cysteinylglycine + H2O <=> S-Substituted L-cysteine + Glycine (R04951, EC 3.4.11.1, 3.4.11.2). Catalysed by leucyl aminopeptidase: KFB96_11545; aminopeptidase N: pepN.
* Glutathione disulfide <=> Glutathione. 2 Glutathione + NADP+ <=> Glutathione disulfide + NADPH + H+ (R00115, EC 1.8.1.7). Catalysed by glutathione reductase (NADPH): gorA (KFB96_26030).
* Glutathione disulfide <=> Glutathione. Hydrogen peroxide + 2 Glutathione <=> Glutathione disulfide + 2 H2O (R00274, EC 1.11.1.9). Catalysed by glutathione peroxidase: KFB96_10370, KFB96_18010.
* Glutathione disulfide <=> Glutathione. 2 Glutathione + ROOH <=> Glutathione disulfide + H2O + ROH (R12578, EC 1.11.1.27). Catalysed by glutathione-dependent peroxiredoxin: KFB96_26035.
* Peptide <=> L-Proline. Peptide + H2O <=> L-Proline + Peptide (R00135, EC 3.4.11.5). Catalysed by proline iminopeptidase: pip (KFB96_17660).
* Trithionate <=> HSO3-. Trithionate + HO- + NAD+ + 2 H2O <=> 3 HSO3- + NADH + H+ (R00295, EC 1.8.1.22). Catalysed by dissimilatory sulfite reductase alpha subunit: dsrA; dissimilatory sulfite reductase beta subunit: dsrB; dissimilatory sulfite reductase flavoprotein subunit: KFB96_10640.
* L-Asparagine <=> L-Aspartate. ATP + L-Aspartate + L-Glutamine + H2O <=> AMP + Diphosphate + L-Asparagine + L-Glutamate (R00578, EC 6.3.5.4). Catalysed by asparagine synthase (glutamine-hydrolysing): KFB96_01210, KFB96_06060, asnB (KFB96_07605), asnB (KFB96_14395), KFB96_18680.
* ITP <=> IMP. ITP + H2O <=> IMP + Diphosphate (R00720, EC 3.6.1.66). Catalysed by XTP/dITP diphosphohydrolase: rdgB; nucleoside triphosphate diphosphatase: mazG.
* ITP <=> IDP. ATP + IDP <=> ADP + ITP (R00722, EC 2.7.4.6). Catalysed by nucleoside-diphosphate kinase: ndk.
* Sucrose 6'-phosphate <=> UDP-glucose. UDP-glucose + D-Fructose 6-phosphate <=> UDP + Sucrose 6'-phosphate (R00766, EC 2.4.1.14). Catalysed by sucrose-phosphate synthase: KFB96_10540.
* P1,P4-Bis(5'-uridyl) tetraphosphate <=> UTP. P1,P4-Bis(5'-uridyl) tetraphosphate + H2O <=> UTP + UMP (R00969, EC 3.6.1.17). Catalysed by bis(5'-nucleosidyl)-tetraphosphatase: KFB96_00810.
* Dolichyl phosphate D-mannose <=> GDP-mannose + Dolichyl phosphate. GDP-mannose + Dolichyl phosphate <=> GDP + Dolichyl phosphate D-mannose (R01009, EC 2.4.1.83). Catalysed by dolichol-phosphate mannosyltransferase: KFB96_22925.
* ADP-ribose <=> D-Ribose 5-phosphate. ADP-ribose + H2O <=> AMP + D-Ribose 5-phosphate (R01054, EC 3.6.1.13, 3.6.1.-). Catalysed by ADP-ribose diphosphatase: KFB96_11755; ADP compounds hydrolase: nudE (KFB96_15375).
* P1,P4-Bis(5'-guanosyl) tetraphosphate <=> GTP. P1,P4-Bis(5'-guanosyl) tetraphosphate + H2O <=> GTP + GMP (R01232, EC 3.6.1.17). Catalysed by bis(5'-nucleosidyl)-tetraphosphatase: KFB96_00810.
* O-Acetyl-L-homoserine <=> L-Homocysteine. O-Acetyl-L-homoserine + Hydrogen sulfide <=> L-Homocysteine + Acetate (R01287, EC 2.5.1.49). Catalysed by O-acetylhomoserine (thiol)-lyase: KFB96_03695.
* Acyl-[acyl-carrier protein] <=> trans-2,3-Dehydroacyl-[acyl-carrier protein]. Acyl-[acyl-carrier protein] + NADP+ <=> trans-2,3-Dehydroacyl-[acyl-carrier protein] + NADPH + H+ (R01404, EC 1.3.1.10). Catalysed by enoyl-[acyl-carrier protein] reductase I: KFB96_23565.
* Cob(I)alamin <=> Cobamide coenzyme. ATP + Cob(I)alamin <=> Triphosphate + Cobamide coenzyme (R01492, EC 2.5.1.17). Catalysed by cob(I)alamin adenosyltransferase: cobO.
* Deoxycytidine <=> dCMP. dCMP + H2O <=> Deoxycytidine + Orthophosphate (R01664, EC 3.1.3.5). Catalysed by 5'-nucleotidase: KFB96_08595; 5'/3'-nucleotidase: surE; 5'-nucleotidase / UDP-sugar diphosphatase: KFB96_21130.
* Pyridoxal <=> Pyridoxamine. Pyridoxamine + H2O + Oxygen <=> Pyridoxal + Ammonia + Hydrogen peroxide (R01710, EC 1.4.3.5). Catalysed by pyridoxamine 5'-phosphate oxidase: pdxH.
* Pyridoxal <=> Pyridoxine. Pyridoxine + Oxygen <=> Pyridoxal + Hydrogen peroxide (R01711, EC 1.4.3.5). Catalysed by pyridoxamine 5'-phosphate oxidase: pdxH.
* (R)-S-Lactoylglutathione <=> (R)-Lactate. (R)-S-Lactoylglutathione + H2O <=> Glutathione + (R)-Lactate (R01736, EC 3.1.2.6). Catalysed by hydroxyacylglutathione hydrolase: KFB96_05640, gloB (KFB96_23740).
* O-Acetyl-L-homoserine <=> L-Homoserine. Acetyl-CoA + L-Homoserine <=> CoA + O-Acetyl-L-homoserine (R01776, EC 2.3.1.31). Catalysed by homoserine O-succinyltransferase/O-acetyltransferase: KFB96_10130.
* O-Acetyl-L-homoserine <=> L-Homocysteine. O-Acetyl-L-homoserine + Thiosulfate + Thioredoxin + H+ <=> L-Homocysteine + Sulfite + Thioredoxin disulfide + Acetate (R02026). Catalysed by O-acetylhomoserine (thiol)-lyase: KFB96_03695.
* (S)-Lactaldehyde <=> Methylglyoxal. (S)-Lactaldehyde + NAD+ <=> Methylglyoxal + NADH + H+ (R10715, EC 1.1.1.6). Catalysed by glycerol dehydrogenase: KFB96_23255.
* Nicotinamide-beta-riboside <=> Nicotinamide D-ribonucleotide. Nicotinamide D-ribonucleotide + H2O <=> Nicotinamide-beta-riboside + Orthophosphate (R02323, EC 3.1.3.5). Catalysed by 5'-nucleotidase: KFB96_08595; 5'/3'-nucleotidase: surE; 5'-nucleotidase / UDP-sugar diphosphatase: KFB96_21130.
* Nicotinamide D-ribonucleotide <=> NAD+. NAD+ + H2O <=> AMP + Nicotinamide D-ribonucleotide (R00103, EC 3.6.1.9). Catalysed by nucleoside triphosphate diphosphatase: mazG.
* Nicotinamide D-ribonucleotide <=> NAD+. ATP + Nicotinamide D-ribonucleotide <=> Diphosphate + NAD+ (R00137, EC 2.7.7.18). Catalysed by nicotinate-nucleotide adenylyltransferase: nadD.
* Nicotinamide D-ribonucleotide <=> Nicotinate D-ribonucleotide. Nicotinamide D-ribonucleotide + H2O <=> Nicotinate D-ribonucleotide + Ammonia (R02322, EC 3.5.1.42). Catalysed by nicotinamide-nucleotide amidase: KFB96_04060.
* Deoxyuridine <=> dUMP. dUMP + H2O <=> Deoxyuridine + Orthophosphate (R02102, EC 3.1.3.5). Catalysed by 5'-nucleotidase: KFB96_08595; 5'/3'-nucleotidase: surE; 5'-nucleotidase / UDP-sugar diphosphatase: KFB96_21130.
* (R)-S-Lactoylglutathione <=> Methylglyoxal. (R)-S-Lactoylglutathione <=> Glutathione + Methylglyoxal (R02530, EC 4.4.1.5). Catalysed by lactoylglutathione lyase: gloA (KFB96_20220).
* beta-D-Fructose 6-phosphate <=> alpha-D-Glucose 6-phosphate. alpha-D-Glucose 6-phosphate <=> beta-D-Fructose 6-phosphate (R02740, EC 5.3.1.9). Catalysed by glucose-6-phosphate isomerase: pgi.
* 3-Oxoacyl-[acyl-carrier protein] <=> (3R)-3-Hydroxyacyl-[acyl-carrier protein]. (3R)-3-Hydroxyacyl-[acyl-carrier protein] + NADP+ <=> 3-Oxoacyl-[acyl-carrier protein] + NADPH + H+ (R02767, EC 1.1.1.100). Catalysed by 3-oxoacyl-[acyl-carrier protein] reductase: fabG, KFB96_13600, KFB96_14080.
* (3R)-3-Hydroxyacyl-[acyl-carrier protein] <=> trans-2,3-Dehydroacyl-[acyl-carrier protein]. (3R)-3-Hydroxyacyl-[acyl-carrier protein] <=> trans-2,3-Dehydroacyl-[acyl-carrier protein] + H2O (R10208, EC 4.2.1.59). Catalysed by 3-hydroxyacyl-[acyl-carrier protein] dehydratase / trans-2-decenoyl-[acyl-carrier protein] isomerase: fabA; 3-hydroxyacyl-[acyl-carrier-protein] dehydratase: fabZ, KFB96_13565.
* UDP-N-acetylmuramoyl-L-alanine <=> UDP-N-acetylmuramoyl-L-alanyl-D-glutamate. ATP + UDP-N-acetylmuramoyl-L-alanine + D-Glutamate <=> ADP + Orthophosphate + UDP-N-acetylmuramoyl-L-alanyl-D-glutamate (R02783, EC 6.3.2.9). Catalysed by UDP-N-acetylmuramoylalanine--D-glutamate ligase: KFB96_13710.
* UDP-N-acetylmuramoyl-L-alanyl-gamma-D-glutamyl-L-lysine <=> UDPMurNAc(oyl-L-Ala-D-gamma-Glu-L-Lys-D-Ala-D-Ala). ATP + UDP-N-acetylmuramoyl-L-alanyl-gamma-D-glutamyl-L-lysine + D-Alanyl-D-alanine <=> ADP + Orthophosphate + UDPMurNAc(oyl-L-Ala-D-gamma-Glu-L-Lys-D-Ala-D-Ala) (R04573, EC 6.3.2.10). Catalysed by UDP-N-acetylmuramoyl-tripeptide--D-alanyl-D-alanine ligase: KFB96_13720.
* UDPMurNAc(oyl-L-Ala-D-gamma-Glu-L-Lys-D-Ala-D-Ala) <=> MurAc(oyl-L-Ala-D-gamma-Glu-L-Lys-D-Ala-D-Ala)-diphospho-undecaprenol. UDPMurNAc(oyl-L-Ala-D-gamma-Glu-L-Lys-D-Ala-D-Ala) + di-trans,poly-cis-Undecaprenyl phosphate <=> UMP + MurAc(oyl-L-Ala-D-gamma-Glu-L-Lys-D-Ala-D-Ala)-diphospho-undecaprenol (R05629, EC 2.7.8.13). Catalysed by phospho-N-acetylmuramoyl-pentapeptide-transferase: mraY.
* MurAc(oyl-L-Ala-D-gamma-Glu-L-Lys-D-Ala-D-Ala)-diphospho-undecaprenol <=> Undecaprenyl-diphospho-N-acetylmuramoyl-(N-acetylglucosamine)-L-alanyl-gamma-D-glutamyl-L-lysyl-D-alanyl-D-alanine. MurAc(oyl-L-Ala-D-gamma-Glu-L-Lys-D-Ala-D-Ala)-diphospho-undecaprenol + UDP-N-acetyl-alpha-D-glucosamine <=> Undecaprenyl-diphospho-N-acetylmuramoyl-(N-acetylglucosamine)-L-alanyl-gamma-D-glutamyl-L-lysyl-D-alanyl-D-alanine + UDP (R05662, EC 2.4.1.227). Catalysed by UDP-N-acetylglucosamine--N-acetylmuramyl-(pentapeptide) pyrophosphoryl-undecaprenol N-acetylglucosamine transferase: murG.
* P1,P4-Bis(5'-xanthosyl) tetraphosphate <=> XTP. P1,P4-Bis(5'-xanthosyl) tetraphosphate + H2O <=> XTP + Xanthosine 5'-phosphate (R02805, EC 3.6.1.17). Catalysed by bis(5'-nucleosidyl)-tetraphosphatase: KFB96_00810.
* XTP <=> Xanthosine 5'-phosphate. XTP + H2O <=> Xanthosine 5'-phosphate + Diphosphate (R02720, EC 3.6.1.66). Catalysed by XTP/dITP diphosphohydrolase: rdgB.
* Pantetheine <=> Pantetheine 4'-phosphate. ATP + Pantetheine <=> ADP + Pantetheine 4'-phosphate (R02971, EC 2.7.1.33). Catalysed by type III pantothenate kinase: KFB96_13400.
* UDP-N-acetylmuramoyl-L-alanine <=> UDP-N-acetylmuramate. ATP + UDP-N-acetylmuramate + L-Alanine <=> ADP + Orthophosphate + UDP-N-acetylmuramoyl-L-alanine (R03193, EC 6.3.2.8). Catalysed by UDP-N-acetylmuramate--alanine ligase: murC (KFB96_13695).
* 2-Carboxy-2,5-dihydro-5-oxofuran-2-acetate <=> 3-Carboxy-cis,cis-muconate (R03307, EC 5.5.1.2). Catalysed by 3-carboxy-cis,cis-muconate cycloisomerase: KFB96_06590.
* 3'-AMP <=> Adenosine. 3'-AMP + H2O <=> Adenosine + Orthophosphate (R01562, EC 3.1.3.6). Catalysed by 5'/3'-nucleotidase: surE.
* 3'-UMP <=> Uridine. 3'-UMP + H2O <=> Uridine + Orthophosphate (R01877, EC 3.1.3.6). Catalysed by 5'/3'-nucleotidase: surE.
* Carbamate <=> Carbamoyl phosphate. ATP + Carbamate <=> ADP + Carbamoyl phosphate (R01395, EC 6.3.5.5). Catalysed by carbamoyl-phosphate synthase large subunit: carB; carbamoyl-phosphate synthase small subunit: carA.
* L-Selenocysteine <=> L-Alanine + Hydrogen selenide. L-Selenocysteine + Reduced acceptor <=> Hydrogen selenide + L-Alanine + Acceptor (R03599, EC 4.4.1.16). Catalysed by cysteine desulfurase / selenocysteine lyase: KFB96_25415.
* Glutaminyl-tRNA <=> L-Glutamine. ATP + L-Glutamine + tRNA(Gln) <=> AMP + Diphosphate + Glutaminyl-tRNA (R03652, EC 6.1.1.18). Catalysed by glutaminyl-tRNA synthetase: KFB96_03465.
* Phylloquinone <=> Phylloquinol. Phylloquinone + NADH + H+ <=> Phylloquinol + NAD+ (R03816, EC 1.6.5.2). Catalysed by NAD(P)H dehydrogenase (quinone): wrbA.
* Glutaminyl-tRNA <=> L-Glutamyl-tRNA(Gln). Glutaminyl-tRNA + L-Glutamate + Orthophosphate + ADP <=> L-Glutamyl-tRNA(Gln) + L-Glutamine + ATP + H2O (R03905, EC 6.3.5.7). Catalysed by aspartyl-tRNA(Asn)/glutamyl-tRNA(Gln) amidotransferase subunit A: gatA (KFB96_19055); aspartyl-tRNA(Asn)/glutamyl-tRNA(Gln) amidotransferase subunit B: gatB (KFB96_19060); aspartyl-tRNA(Asn)/glutamyl-tRNA(Gln) amidotransferase subunit C: gatC (KFB96_19050).
* 3'-CMP <=> Cytidine. 3'-CMP + H2O <=> Cytidine + Orthophosphate (R02370, EC 3.1.3.6). Catalysed by 5'/3'-nucleotidase: surE.
* Phenylpropanoate <=> cis-3-(Carboxy-ethyl)-3,5-cyclo-hexadiene-1,2-diol. Phenylpropanoate + Oxygen + NADH + H+ <=> cis-3-(Carboxy-ethyl)-3,5-cyclo-hexadiene-1,2-diol + NAD+ (R06782, EC 1.14.12.19). Catalysed by 3-phenylpropionate/trans-cinnamate dioxygenase ferredoxin component: KFB96_22360.
* Selenohomocysteine <=> L-Selenomethionine. Selenohomocysteine + 5-Methyltetrahydropteroyltri-L-glutamate <=> L-Selenomethionine + Tetrahydropteroyltri-L-glutamate (R09365, EC 2.1.1.13). Catalysed by 5-methyltetrahydrofolate--homocysteine methyltransferase: KFB96_12165, metH.
* L-Selenomethionine <=> Selenomethionyl-tRNA(Met). ATP + L-Selenomethionine + tRNA(Met) <=> AMP + Diphosphate + Selenomethionyl-tRNA(Met) (R04773, EC 6.1.1.10). Catalysed by methionyl-tRNA synthetase: metG (KFB96_14175).
* Guanosine 3'-phosphate <=> Guanosine. Guanosine 3'-phosphate + H2O <=> Guanosine + Orthophosphate (R02148, EC 3.1.3.6). Catalysed by 5'/3'-nucleotidase: surE.
* cis-2-Chloro-4-carboxymethylenebut-2-en-1,4-olide <=> 2-Chloromaleylacetate. cis-2-Chloro-4-carboxymethylenebut-2-en-1,4-olide + H2O <=> 2-Chloromaleylacetate (R05511, EC 3.1.1.45). Catalysed by carboxymethylenebutenolidase: KFB96_24365.
* Cobalt-precorrin 3 <=> Cobalt-precorrin 4. Cobalt-precorrin 3 + S-Adenosyl-L-methionine <=> Cobalt-precorrin 4 + S-Adenosyl-L-homocysteine (R05809, EC 2.1.1.131). Catalysed by precorrin-3B C17-methyltransferase / cobalt-factor III methyltransferase: cobJ.
* 4-Fluoromuconolactone <=> 2-Maleylacetate. 4-Fluoromuconolactone + H2O <=> 2-Maleylacetate + Hydrofluoric acid (R08121, EC 3.1.1.45). Catalysed by carboxymethylenebutenolidase: KFB96_24365.
* Chlorophyll b <=> Chlorophyllide b. Chlorophyllide b + Phytyl diphosphate <=> Chlorophyll b + Diphosphate (R09067, EC 2.5.1.62). Catalysed by chlorophyll/bacteriochlorophyll a synthase: chlG.
* Linamarin <=> Acetone cyanohydrin. Linamarin + H2O <=> Acetone cyanohydrin + beta-D-Glucose (R10040, EC 3.2.1.21). Catalysed by beta-glucosidase: KFB96_20680, KFB96_20905.
* Propane-1,2-diol <=> Hydroxyacetone. Propane-1,2-diol + NAD+ <=> Hydroxyacetone + NADH + H+ (R10717, EC 1.1.1.6). Catalysed by glycerol dehydrogenase: KFB96_23255.
* (S)-2-Aminobutanoate <=> 2-Oxobutanoate. (S)-2-Aminobutanoate + 2-Oxoglutarate <=> 2-Oxobutanoate + L-Glutamate (R10991, EC 2.6.1.42). Catalysed by branched-chain amino acid aminotransferase: KFB96_18645.
* (S)-2-Aminobutanoate <=> gamma-L-Glutamyl-L-2-aminobutyrate. ATP + L-Glutamate + (S)-2-Aminobutanoate <=> ADP + Orthophosphate + gamma-L-Glutamyl-L-2-aminobutyrate (R10993, EC 6.3.2.2). Catalysed by glutamate---cysteine ligase: KFB96_12645.
* gamma-L-Glutamyl-L-2-aminobutyrate <=> Ophthalmate. ATP + gamma-L-Glutamyl-L-2-aminobutyrate + Glycine <=> ADP + Orthophosphate + Ophthalmate (R10994, EC 6.3.2.3). Catalysed by glutathione synthase: gshB.
* H. pylori KDO2-lipid IVA <=> Stearoyl-KDO2-lipid IVA. Octadecanoyl-[acyl-carrier protein] + H. pylori KDO2-lipid IVA <=> Stearoyl-KDO2-lipid IVA + Acyl-carrier protein (R12193, EC 2.3.1.-). Catalysed by Kdo2-lipid IVA lauroyltransferase/acyltransferase: KFB96_20850.
* Acyl-[acyl-carrier protein] <=> Acyl phosphate. Acyl-[acyl-carrier protein] + Orthophosphate <=> Acyl phosphate + Acyl-carrier protein (R12240, EC 2.3.1.274). Catalysed by phosphate acyltransferase: plsX (KFB96_02300).
* Daidzin <=> Daidzein. Daidzin + H2O <=> Daidzein + beta-D-Glucose (R13051, EC 3.2.1.21). Catalysed by beta-glucosidase: KFB96_20680, KFB96_20905.
* D-Cysteate <=> Pyruvate. D-Cysteate + H2O <=> Pyruvate + HSO3- + Ammonia (R13759). Catalysed by L-cysteate sulfo-lyase: KFB96_04105.
* Acyl-[acyl-carrier protein] + Malonyl-[acyl-carrier protein] <=> 3-Oxoacyl-[acyl-carrier protein] + CO2 + Acyl-carrier protein (R02768, EC 2.3.1.179, 2.3.1.41). Catalysed by 3-oxoacyl-[acyl-carrier-protein] synthase I: KFB96_13585; 3-oxoacyl-[acyl-carrier-protein] synthase II: fabF, KFB96_19475.
* Magnesium protoporphyrin monomethyl ester + S-Adenosyl-L-methionine + H2O <=> 13(1)-Hydroxy-magnesium-protoporphyrin IX 13-monomethyl ester + 5'-Deoxyadenosine + L-Methionine (R06268, EC 1.21.98.3). Catalysed by anaerobic magnesium-protoporphyrin IX monomethyl ester cyclase: bchE (KFB96_13230).
* 13(1)-Hydroxy-magnesium-protoporphyrin IX 13-monomethyl ester + S-Adenosyl-L-methionine <=> 13(1)-Oxo-magnesium-protoporphyrin IX 13-monomethyl ester + 5'-Deoxyadenosine + L-Methionine (R06269, EC 1.21.98.3). Catalysed by anaerobic magnesium-protoporphyrin IX monomethyl ester cyclase: bchE.
* 13(1)-Oxo-magnesium-protoporphyrin IX 13-monomethyl ester + S-Adenosyl-L-methionine <=> Divinylprotochlorophyllide + 5'-Deoxyadenosine + L-Methionine (R06270, EC 1.21.98.3). Catalysed by anaerobic magnesium-protoporphyrin IX monomethyl ester cyclase: bchE.

[Other genes on the map]
* ccoN (KFB96_23425): cytochrome-c oxidase, cbb3-type subunit I [K00404; EC 7.1.1.9]
* ccoO (KFB96_23430): cytochrome-c oxidase, cbb3-type subunit II [K00405]
* ccoP (KFB96_23440): cytochrome-c oxidase, cbb3-type subunit III [K00406]
* KFB96_23435: cbb3-type cytochrome c oxidase subunit 3 [K00407]
* petA (KFB96_19890): ubiquinol-cytochrome c reductase iron-sulfur subunit [K00411; EC 7.1.1.8]
* KFB96_19895: cytochrome b N-terminal domain-containing protein [K00412]
* KFB96_19900: cytochrome c1 [K00413]
* cydX (KFB96_10170): cytochrome bd-I oxidase subunit CydX [K00424; EC 7.1.1.7]
* KFB96_19195: fatty acid desaturase [K00507; EC 1.14.19.1]
* atpB (KFB96_16220): F0F1 ATP synthase subunit [K02108]
* KFB96_16210: F0F1 ATP synthase subunit [K02109]
* atpE (KFB96_16215): F0F1 ATP synthase subunit [K02110]
* atpA (KFB96_16200): F0F1 ATP synthase subunit alpha [K02111; EC 7.1.2.2, 7.2.2.1]
* atpD (KFB96_16190): F0F1 ATP synthase subunit beta [K02112; EC 7.1.2.2, 7.2.2.1]
* KFB96_16205: F0F1 ATP synthase subunit delta [K02113]
* KFB96_16185: F0F1 ATP synthase subunit epsilon [K02114]
* atpG (KFB96_16195): F0F1 ATP synthase subunit gamma [K02115]
* KFB96_23070: V-type ATP synthase subunit [K02117; EC 7.1.2.2, 7.2.2.1]
* KFB96_25480: V-type ATP synthase subunit [K02117; EC 7.1.2.2, 7.2.2.1]
* KFB96_23040: V-type ATP synthase subunit [K02118]
* KFB96_25475: V-type ATP synthase subunit [K02118]
* KFB96_25505: V-type ATPase subunit [K02119]
* KFB96_23045: V-type ATP synthase subunit [K02120]
* KFB96_25255: V-type ATP synthase subunit [K02120]
* KFB96_23060: hypothetical protein [K02121]
* KFB96_25485: ATPase [K02121]
* KFB96_23050: V-type ATP synthase subunit I [K02123]
* KFB96_23055: ATP synthase subunit [K02124]
* KFB96_25495: ATPase [K02124]
* KFB96_02520: oxidoreductase [K02641; EC 1.18.1.2]
* KFB96_17115: glycosyltransferase family 9 protein [K02841; EC 2.4.99.23]
* KFB96_17110: O-antigen ligase family protein [K02847; EC 2.4.99.26]
* KFB96_13730: penicillin-binding protein 2 [K03587; EC 3.4.16.4]
* mtgA (KFB96_00450): monofunctional biosynthetic peptidoglycan transglycosylase [K03814; EC 2.4.99.28]
* mtgA (KFB96_14875): monofunctional biosynthetic peptidoglycan transglycosylase [K03814; EC 2.4.99.28]
* KFB96_20080: penicillin-binding protein 2 [K05364]
* mrcB (KFB96_01700): penicillin-binding protein 1B [K05365; EC 2.4.99.28, 3.4.16.4]
* KFB96_02075: PBP1A family penicillin-binding protein [K05366; EC 2.4.99.28, 3.4.16.4]
* pbpC (KFB96_00225): penicillin-binding protein 1C [K05367; EC 2.4.99.28]
* mrdA (KFB96_16465): penicillin-binding protein 2 [K05515; EC 3.4.16.4]
* KFB96_18315: D-alanyl-D-alanine carboxypeptidase [K07258; EC 3.4.16.4]
* KFB96_01770: D-alanyl-D-alanine carboxypeptidase [K07259; EC 3.4.16.4, 3.4.21.-]
* KFB96_07550: SCP2 sterol-binding domain-containing protein [K24843]

[Modules complete in this genome]
* Valine/isoleucine biosynthesis, pyruvate => valine / 2-oxobutanoate => isoleucine (M00019)
* Serine biosynthesis, glycerate-3P => serine (M00020)
* Shikimate pathway, phosphoenolpyruvate + erythrose-4P => chorismate (M00022)
* Tryptophan biosynthesis, chorismate => tryptophan (M00023)
* Riboflavin biosynthesis, plants and bacteria, GTP => riboflavin/FMN/FAD (M00125)
* Tetrahydrofolate biosynthesis, GTP => THF (M00126)
* C10-C20 isoprenoid biosynthesis, bacteria (M00364)
* Histidine biosynthesis, PRPP => histidine (M00026)
* Ornithine biosynthesis, glutamate => ornithine (M00028)
* De novo purine biosynthesis, PRPP + glutamine => IMP (M00048)
* Adenine ribonucleotide biosynthesis, IMP => ADP,ATP (M00049)
* Guanine ribonucleotide biosynthesis, IMP => GDP,GTP (M00050)
* Pyrimidine ribonucleotide biosynthesis, UMP => UDP/UTP,CDP/CTP (M00052)
* Cytochrome c oxidase, cbb3-type (M00156)
* Deoxyribonucleotide biosynthesis, ADP/GDP/CDP/UDP => dATP/dGTP/dCTP/dUTP (M00053)
* beta-Oxidation, acyl-CoA synthesis (M00086)
* CMP-KDO biosynthesis, ribulose-5P => CMP-KDO (M00063)
* Cytochrome bd ubiquinol oxidase (M00153)
* NADH:quinone oxidoreductase, prokaryotes (M00144)
* Succinate dehydrogenase, prokaryotes (M00149)
* Citrate cycle, second carbon oxidation, 2-oxoglutarate => oxaloacetate (M00011)
* Glycolysis, core module involving three-carbon compounds (M00002)
* Pentose phosphate pathway (Pentose phosphate cycle) (M00004)
* PRPP biosynthesis, ribose-5P => PRPP (M00005)
* Pentose phosphate pathway, oxidative phase, glucose-6P => ribulose-5P (M00006)
* Glycolysis (Embden-Meyerhof pathway), glucose => pyruvate (M00001)
* NAD biosynthesis, aspartate => quinolinate => NAD (M00115)
* Ubiquinone biosynthesis, prokaryotes, chorismate (+ polyprenyl-PP) => ubiquinol (M00117)
* Glutathione biosynthesis, glutamate => glutathione (M00118)
* Pentose phosphate pathway, non-oxidative phase, fructose-6P => ribose-5P (M00007)
* Proline biosynthesis, glutamate => proline (M00015)
* Lysine biosynthesis, succinyl-DAP pathway, aspartate => lysine (M00016)
* Coenzyme A biosynthesis, pantothenate => CoA (M00120)
* Cobalamin biosynthesis, cobyrinate a,c-diamide => cobalamin (M00122)
* Biotin biosynthesis, pimeloyl-ACP/CoA => biotin (M00123)
* C5 isoprenoid biosynthesis, non-mevalonate pathway (M00096)
* Lycopene biosynthesis, geranylgeranyl-PP => lycopene (M00097)
* Isoleucine biosynthesis, pyruvate => 2-oxobutanoate (M00535)
* Cytochrome bc1 complex respiratory unit (M00151)
* UDP-Glc biosynthesis, Glc => UDP-Glc (M00549)
* Sulfur oxidation, SOX system, thiosulfate => sulfate (M00595)
* Isoleucine biosynthesis, threonine => 2-oxobutanoate => isoleucine (M00570)
* Pimeloyl-ACP biosynthesis, BioC-BioH pathway, malonyl-ACP => pimeloyl-ACP (M00572)
* F-type ATPase, prokaryotes and chloroplasts (M00157)
* Phosphate acetyltransferase-acetate kinase pathway, acetyl-CoA => acetate (M00579)
* Leucine biosynthesis, 2-oxoisovalerate => 2-oxoisocaproate (M00432)
* Fatty acid biosynthesis, initiation (M00082)
* Fatty acid biosynthesis, elongation (M00083)
* Dissimilatory sulfate reduction, sulfate => H2S (M00596)
* CAM (Crassulacean acid metabolism), dark (M00168)
* Pyruvate oxidation, pyruvate => acetyl-CoA (M00307)
* Phosphatidylcholine (PC) biosynthesis, PE => PC (M00091)
* Phosphatidylethanolamine (PE) biosynthesis, PA => PS => PE (M00093)
* Reductive pentose phosphate cycle (Calvin cycle) (M00165)
* CAM (Crassulacean acid metabolism), light (M00169)
* Nitrogen fixation, nitrogen => ammonia (M00175)
* Arginine biosynthesis, ornithine => arginine (M00844)
* Siroheme biosynthesis, glutamyl-tRNA => siroheme (M00846)
* dTDP-L-Rha biosynthesis, Glc-1P => dTDP-L-Rha (M00793)
* Lipoic acid biosynthesis, plants and bacteria, octanoyl-ACP => dihydrolipoyl-E2/H (M00881)
* Pyrimidine deoxyribonucleotide biosynthesis, UDP => dTTP (M00938)
* UDP-GlcNAc biosynthesis, prokaryotes, Fru-6P => UDP-GlcNAc (M00909)
* Ubiquinone biosynthesis, O2-independent, prokaryotes, chorismate (+ polyprenyl-PP) => ubiquinol (M00989)
* UDP-MurNAc biosynthesis, Fru-6P => UDP-MurNAc (M00995)
* GDP-L-Fuc biosynthesis, GDP-Man => GDP-L-Fuc (M01016)
* UDP-GalNAcA biosynthesis, UDP-GlcNAc => UDP-GalNAcA (M01036)
* PreQ1 biosynthesis, GTP => 7-Aminomethyl-7-deazaguanine (M00988)
* Spirilloxanthin biosynthesis, bacteria, lycopene => spirilloxanthin (M01039)
* UDP-GlcA/GalA biosynthesis, UDP-Glc => UDP-GlcA => UDP-GalA (M00999)
* UDP-ManNAc3NAcA biosynthesis, UDP-GlcNAc => UDP-ManNAc3NAcA (M01035)
* Sulfide oxidation, sulfide => sulfur (M00985)
* GDP-Man biosynthesis, Fru-6P => GDP-Man (M01000)
* Okenone biosynthesis, bacteria, lycopene => okenone (M01043)
